One subsystem of Path2Models BMID000000141773, a genome-scale metabolic model of Leifsonia xyli subsp. xyli (strain CTCB07): 2 reactions and 1 gene.
The model assigns no subsystems; reactions are grouped by the KEGG pathway of their KEGG reaction, so a group may be only a fragment of its pathway. Arrows are two-way because the pipeline did not curate directions.

reaction | equation | compartment | EC | gene rule | PMID
1-hydroxymethylnaphthalene:NAD+ oxidoreductase | H(+) + NADH(2-) + 1-naphthaldehyde <=> (1-naphthyl)methanol + NAD(+) | intracellular | 1.1.1.1 | Lxx22610 | -
(2-naphthyl)methanol:NAD+ oxidoreductase | H(+) + NADH(2-) + 2-naphthaldehyde <=> (2-naphthyl)methanol + NAD(+) | intracellular | 1.1.1.1, 1.1.1.90 | Lxx22610 | -

Subsystem: Naphthalene degradation